Tyrosine metabolism in Alistipes shahii
Subsystem of 328814.965 (emmamglass/ProbioticsAndWomensHealth), a genome-scale metabolic model of Alistipes shahii. It holds 3 reactions and 2 genes.
The model file names no subsystems; reactions are grouped by the subsystem or pathway that their identifiers have in BiGG, VMH, KEGG or MetaCyc, so a group may be only a fragment of its pathway.
Gene identifiers with a prefix, such as psil:PMA3_18105, appear to be sequence matches in KEGG and can belong to other species.

1. 3-Hydroxyphenylacetate,NADH:oxygen oxidoreductase (3-hydroxylating), EC 1.14.13.3, 1.14.14.9
   O2 + 3-Hydroxyphenylacetate + NADH + H+ → Homoprotocatechuate + H2O + NAD  (cytosol)
   Genes: psil:PMA3_18105

2. 4-hydroxyphenylacetate,NADH:oxygen oxidoreductase (3-hydroxylating), EC 1.14.13.3, 1.14.14.9
   4-Hydroxyphenylacetate + NADH + O2 + H+ → Homoprotocatechuate + H2O + NAD  (cytosol)
   Genes: psil:PMA3_18105

3. 3-Fumarylpyruvate Fumarylhydrolase, EC 3.7.1.-, 3.7.1.20, 3.7.1.5
   3-Fumarylpyruvate + H2O → Pyruvate + H+ + Fumarate  (cytosol)
   Genes: phe:Phep_0882

Genes: psil:PMA3_18105, phe:Phep_0882